# Phosphotransferase system (PTS) - Pasteurella multocida subsp. multocida HN06
KEGG pathway pmv02060
Organism: Pasteurella multocida subsp. multocida HN06 (Prokaryotes > Bacteria > other Gammaproteobacteria > Pasteurella)
Derived from the reference map by orthology, which does not show that the pathway is active here.
Class: Environmental Information Processing > Membrane transport

Interactions and regulation (reference wiring, genes placed by orthology):
* ptsI activates ptsH by phosphorylation.
* ptsH activates the complex of crr + ptsG, nagE, crr, scrA, the complex of murP + crr, mtlA, the complex of manZ + manY + manX, the complex of srlE + srlB + srlA and the complex of ulaA + ulaC by phosphorylation.
* The complex of crr + ptsG is linked to D-Glucose 6-phosphate (relation type not given).
* The complex of manZ + manY + manX is linked to D-Mannose 6-phosphate (relation type not given).
* nagE is linked to N-Acetyl-D-glucosamine 6-phosphate (relation type not given).
* crr is linked to Maltose 6'-phosphate/D-Glucose 6-phosphate (relation type not given).
* scrA is linked to Sucrose 6-phosphate (relation type not given).
* crr is linked to Arbutin 6-phosphate/Salicin 6-phosphate/6-Phospho-beta-D-glucosyl-(1,4)-D-glucose (relation type not given).
* The complex of murP + crr is linked to N-Acetylmuramic acid 6-phosphate (relation type not given).
* crr is linked to alpha,alpha'-Trehalose 6-phosphate (relation type not given).
* The complex of srlE + srlB + srlA is linked to Sorbitol 6-phosphate (relation type not given).
* mtlA is linked to D-Mannitol 1-phosphate (relation type not given).
* The complex of ulaA + ulaC is linked to L-Ascorbate 6-phosphate (relation type not given).
* ptsI activates fruB/ptsH by phosphorylation.
* D-Glucose is linked to the complex of crr + ptsG (relation type not given).
* D-Mannose is linked to the complex of manZ + manY + manX (relation type not given).
* fruK is linked to beta-D-Fructose 1,6-bisphosphate (relation type not given).
* N-Acetyl-D-glucosamine is linked to nagE (relation type not given).
* Maltose/D-Glucose is linked to crr (relation type not given).
* Sucrose is linked to scrA (relation type not given).
* Arbutin/Salicin/Cellobiose is linked to crr (relation type not given).
* Nitrogen is linked to ptsN (relation type not given).
* alpha,alpha-Trehalose is linked to crr (relation type not given).
* N-Acetylmuramate is linked to the complex of murP + crr (relation type not given).
* D-Sorbitol is linked to the complex of srlE + srlB + srlA (relation type not given).
* Mannitol is linked to mtlA (relation type not given).
* Ascorbate is linked to the complex of ulaA + ulaC (relation type not given).

Genes:
* ptsI (PMCN06_0975): phosphoenolpyruvate-protein phosphotransferase [K08483; EC 2.7.3.9]
* ptsH (PMCN06_0976): phosphocarrier protein HPr [K02784]
* crr (PMCN06_0974): glucose-specific PTS system component [K02777; EC 2.7.1.-]
* ptsG (PMCN06_1599): PTS system, IIBC components [K02779; EC 2.7.1.199]
* nagE (PMCN06_0954): PTS family N-acetylglucosamine porter, IICBA component [K02804; EC 2.7.1.193]
* scrA (PMCN06_1525): PTS system mannose/fructose family transporter subunit IIB [K02810; EC 2.7.1.211]
* murP (PMCN06_1839): PTS system N-acetylmuramic acid-specific EIIBC component [K11192; EC 2.7.1.192]
* mtlA (PMCN06_0167): PTS system, mannitol-specific IIC component [K02800; EC 2.7.1.197]
* manX (PMCN06_0908): PTS family mannose porter, IIAB component [K02794; EC 2.7.1.191]
* manY (PMCN06_0907): PTS family mannose porter, IIC component [K02795]
* manZ (PMCN06_0906): mannose-specific PTS system protein IID [K02796]
* srlB (PMCN06_1354): glucitol/sorbitol-specific PTS system component IIA [K02781; EC 2.7.1.198]
* srlE (PMCN06_1353): PTS family glucitol/sorbitol porter component IIB [K02782; EC 2.7.1.198]
* srlA (PMCN06_1352): PTS system enzyme II sorbitol-specific factor [K02783]
* ulaC (PMCN06_0829): ascorbate-specific phosphotransferase enzyme IIA component [K02821; EC 2.7.1.194]
* ulaA (PMCN06_0828): ascorbate-specific PTS system enzyme IIC/IIB [K02822, K03475; EC 2.7.1.194]
* fruB (PMCN06_1574): bifunctional fructose-specific PTS IIA/HPr protein [K11183; EC 2.7.1.202]
* fruK (PMCN06_1575): 1-phosphofructokinase [K00882; EC 2.7.1.56]
* ptsN (PMCN06_1131): PTS family porter [K02806; EC 2.7.1.-]
